Transport, Inner Membrane in an organism or community that the file does not name (part 2 of 2)
Subsystem of SRR9220176.asm1 (Gibbons-Lab/2021_microbiome_course_data), a genome-scale metabolic model of an organism or community that the file does not name. It holds 175 reactions and 113 genes.
The model file names no subsystems; reactions are grouped by the subsystem or pathway that their identifiers have in BiGG, VMH, KEGG or MetaCyc, so a group may be only a fragment of its pathway.

93. Maltose transport via PEP:Pyr PTS (periplasm) (MALTptspp)
   Maltose [periplasm] + Phosphoenolpyruvate [cytosol] => Maltose 6'-phosphate [cytosol] + Pyruvate [cytosol]
   Genes: k141_42_76 or (k141_42_76 and k141_74_71)
   MetaNetX MNXR101363

94. Malate transport via proton symport (2 H) (periplasm) (MALt2_2pp)
   2 H+ [periplasm] + L-Malate [periplasm] => 2 H+ [cytosol] + L-Malate [cytosol]
   Genes: k141_327_26
   Rhea 29339, 29340; MetaNetX MNXR101370

95. Melibiose transport in via symport (periplasm) (MELIBt2pp)
   H+ [periplasm] + Melibiose [periplasm] => H+ [cytosol] + Melibiose [cytosol]
   Genes: k141_367_27
   MetaNetX MNXR138587

96. Methanol reversible transport via diffusion (periplasm) (MEOHtrpp)
   Methanol [periplasm] <=> Methanol [cytosol]
   Genes: none (spontaneous)
   Rhea 34871, 34872; MetaNetX MNXR101464

97. D-methionine transport via ABC system (periplasm) (METDabcpp)
   ATP [cytosol] + H2O [cytosol] + D-Methionine [periplasm] => ADP [cytosol] + H+ [cytosol] + D-Methionine [cytosol] + Phosphate [cytosol]
   Genes: (k141_182_5 and k141_182_6) or (k141_182_4 and k141_182_5 and k141_182_6)
   Rhea 29767, 29768; MetaNetX MNXR101472

98. L-methionine transport via ABC system (periplasm) (METabcpp)
   ATP [cytosol] + H2O [cytosol] + L-Methionine [periplasm] => ADP [cytosol] + H+ [cytosol] + L-Methionine [cytosol] + Phosphate [cytosol]
   Genes: (k141_182_5 and k141_182_6) or (k141_65_7 and k141_69_9) or (k141_182_4 and k141_182_5 and k141_182_6)
   Rhea 29779, 29780; MetaNetX MNXR101489

99. Nitrogen exchange, diffusion (periplasm) (N2trpp)
   Nitrogen [periplasm] <=> Nitrogen [cytosol]
   MetaNetX MNXR101799

100. Nickel transport out via antiport (periplasm) (NI2t4pp)
   H+ [periplasm] + Potassium [periplasm] + Nickel [cytosol] => H+ [cytosol] + Potassium [cytosol] + Nickel [periplasm]
   Genes: k141_45_12
   MetaNetX MNXR101957

101. Ornithine transport via ABC system (periplasm) (ORNabcpp), EC 3.6.3.21
   ATP [cytosol] + H2O [cytosol] + Ornithine [periplasm] => ADP [cytosol] + H+ [cytosol] + Ornithine [cytosol] + Phosphate [cytosol]
   Genes: (k141_65_6 and k141_98_16) or (k141_69_8 and k141_98_17) or (k141_119_9 and k141_65_6 and k141_98_16) or (k141_182_6 and k141_65_6 and k141_98_16) or (k141_65_5 and k141_65_6 and k141_69_8 and k141_98_18)
   Rhea 29883, 29884; MetaNetX MNXR102222

102. Phosphatidate transport via ABC system (n-C12:0, periplasm) (PA120abcpp)
   ATP [cytosol] + H2O [cytosol] + 1,2-didodecanoyl-sn-glycerol 3-phosphate [cytosol] => ADP [cytosol] + H+ [cytosol] + 1,2-didodecanoyl-sn-glycerol 3-phosphate [periplasm] + Phosphate [cytosol]
   Genes: k141_32_32
   MetaNetX MNXR102304

103. Phosphatidate transport via ABC system (n-C14:0, periplasm) (PA140abcpp)
   ATP [cytosol] + H2O [cytosol] + 1,2-ditetradecanoyl-sn-glycerol 3-phosphate [cytosol] => ADP [cytosol] + H+ [cytosol] + 1,2-ditetradecanoyl-sn-glycerol 3-phosphate [periplasm] + Phosphate [cytosol]
   Genes: k141_32_32
   MetaNetX MNXR102305

104. Phosphatidate transport via ABC system (n-C14:1, periplasm) (PA141abcpp)
   ATP [cytosol] + H2O [cytosol] + 1,2-ditetradec-7-enoyl-sn-glycerol 3-phosphate [cytosol] => ADP [cytosol] + H+ [cytosol] + 1,2-ditetradec-7-enoyl-sn-glycerol 3-phosphate [periplasm] + Phosphate [cytosol]
   Genes: k141_32_32
   MetaNetX MNXR102306

105. Phosphatidate transport via ABC system (n-C16:0, periplasm) (PA160abcpp)
   ATP [cytosol] + H2O [cytosol] + 1,2-dihexadecanoyl-sn-glycerol 3-phosphate [cytosol] => ADP [cytosol] + H+ [cytosol] + 1,2-dihexadecanoyl-sn-glycerol 3-phosphate [periplasm] + Phosphate [cytosol]
   Genes: k141_32_32
   MetaNetX MNXR102307

106. Phosphatidate transport via ABC system (n-C16:1, periplasm) (PA161abcpp)
   ATP [cytosol] + H2O [cytosol] + 1,2-dihexadec-9-enoyl-sn-glycerol 3-phosphate [cytosol] => ADP [cytosol] + H+ [cytosol] + 1,2-dihexadec-9-enoyl-sn-glycerol 3-phosphate [periplasm] + Phosphate [cytosol]
   Genes: k141_32_32
   MetaNetX MNXR102308

107. Phosphatidate transport via ABC system (n-C18:0, periplasm) (PA180abcpp)
   ATP [cytosol] + H2O [cytosol] + 1,2-dioctadecanoyl-sn-glycerol 3-phosphate [cytosol] => ADP [cytosol] + H+ [cytosol] + 1,2-dioctadecanoyl-sn-glycerol 3-phosphate [periplasm] + Phosphate [cytosol]
   Genes: k141_32_32
   MetaNetX MNXR102309

108. Phosphatidate transport via ABC system (n-C18:1, periplasm) (PA181abcpp)
   ATP [cytosol] + H2O [cytosol] + 1,2-dioctadec-11-enoyl-sn-glycerol 3-phosphate [cytosol] => ADP [cytosol] + H+ [cytosol] + 1,2-dioctadec-11-enoyl-sn-glycerol 3-phosphate [periplasm] + Phosphate [cytosol]
   Genes: k141_32_32
   MetaNetX MNXR102310

109. Phosphatidylethanolamine transport via ABC system (n-C12:0, periplasm) (PE120abcpp)
   ATP [cytosol] + H2O [cytosol] + Phosphatidylethanolamine (didodecanoyl, n-C12:0) [cytosol] => ADP [cytosol] + H+ [cytosol] + Phosphatidylethanolamine (didodecanoyl, n-C12:0) [periplasm] + Phosphate [cytosol]
   Genes: k141_32_32
   MetaNetX MNXR102441

110. Phosphatidylethanolamine transport via ABC system (n-C14:0, periplasm) (PE140abcpp)
   ATP [cytosol] + H2O [cytosol] + Phosphatidylethanolamine (ditetradecanoyl, n-C14:0) [cytosol] => ADP [cytosol] + H+ [cytosol] + Phosphatidylethanolamine (ditetradecanoyl, n-C14:0) [periplasm] + Phosphate [cytosol]
   Genes: k141_32_32
   MetaNetX MNXR102442

111. Phosphatidylethanolamine transport via ABC system (n-C14:1, periplasm) (PE141abcpp)
   ATP [cytosol] + H2O [cytosol] + Phosphatidylethanolamine (ditetradec-7-enoyl, n-C14:1) [cytosol] => ADP [cytosol] + H+ [cytosol] + Phosphatidylethanolamine (ditetradec-7-enoyl, n-C14:1) [periplasm] + Phosphate [cytosol]
   Genes: k141_32_32
   MetaNetX MNXR102443

112. Phosphatidylethanolamine transport via ABC system (n-C16:0, periplasm) (PE160abcpp)
   ATP [cytosol] + H2O [cytosol] + Phosphatidylethanolamine (dihexadecanoyl, n-C16:0) [cytosol] => ADP [cytosol] + H+ [cytosol] + Phosphatidylethanolamine (dihexadecanoyl, n-C16:0) [periplasm] + Phosphate [cytosol]
   Genes: k141_32_32
   MetaNetX MNXR102444

113. Phosphatidylethanolamine transport via ABC system (n-C16:1, periplasm) (PE161abcpp)
   ATP [cytosol] + H2O [cytosol] + Phosphatidylethanolamine (dihexadec-9enoyl, n-C16:1) [cytosol] => ADP [cytosol] + H+ [cytosol] + Phosphatidylethanolamine (dihexadec-9enoyl, n-C16:1) [periplasm] + Phosphate [cytosol]
   Genes: k141_32_32
   MetaNetX MNXR102445

114. Phosphatidylethanolamine transport via ABC system (n-C18:0, periplasm) (PE180abcpp)
   ATP [cytosol] + H2O [cytosol] + Phosphatidylethanolamine (dioctadecanoyl, n-C18:0) [cytosol] => ADP [cytosol] + H+ [cytosol] + Phosphatidylethanolamine (dioctadecanoyl, n-C18:0) [periplasm] + Phosphate [cytosol]
   Genes: k141_32_32
   MetaNetX MNXR102450

115. Phosphatidylethanolamine transport via ABC system (n-C18:1, periplasm) (PE181abcpp)
   ATP [cytosol] + H2O [cytosol] + Phosphatidylethanolamine (dioctadec-11-enoyl, n-C18:1) [cytosol] => ADP [cytosol] + H+ [cytosol] + Phosphatidylethanolamine (dioctadec-11-enoyl, n-C18:1) [periplasm] + Phosphate [cytosol]
   Genes: k141_32_32
   MetaNetX MNXR102459

116. Phosphatidylglycerol transport via ABC system (n-C12:0, periplasm) (PG120abcpp)
   ATP [cytosol] + H2O [cytosol] + Phosphatidylglycerol (didodecanoyl, n-C12:0) [cytosol] => ADP [cytosol] + H+ [cytosol] + Phosphatidylglycerol (didodecanoyl, n-C12:0) [periplasm] + Phosphate [cytosol]
   Genes: k141_32_32
   MetaNetX MNXR102516

117. Phosphatidylglycerol transport via ABC system (n-C14:0, periplasm) (PG140abcpp)
   ATP [cytosol] + H2O [cytosol] + Phosphatidylglycerol (ditetradecanoyl, n-C14:0) [cytosol] => ADP [cytosol] + H+ [cytosol] + Phosphatidylglycerol (ditetradecanoyl, n-C14:0) [periplasm] + Phosphate [cytosol]
   Genes: k141_32_32
   MetaNetX MNXR102517

118. Phosphatidylglycerol transport via ABC system (n-C14:1, periplasm) (PG141abcpp)
   ATP [cytosol] + H2O [cytosol] + Phosphatidylglycerol (ditetradec-7-enoyl, n-C14:1) [cytosol] => ADP [cytosol] + H+ [cytosol] + Phosphatidylglycerol (ditetradec-7-enoyl, n-C14:1) [periplasm] + Phosphate [cytosol]
   Genes: k141_32_32
   MetaNetX MNXR102518

119. Phosphatidylglycerol transport via ABC system (n-C16:0, periplasm) (PG160abcpp)
   ATP [cytosol] + H2O [cytosol] + Phosphatidylglycerol (dihexadecanoyl, n-C16:0) [cytosol] => ADP [cytosol] + H+ [cytosol] + Phosphatidylglycerol (dihexadecanoyl, n-C16:0) [periplasm] + Phosphate [cytosol]
   Genes: k141_32_32
   MetaNetX MNXR102519

120. Phosphatidylglycerol transport via ABC system (n-C16:1, periplasm) (PG161abcpp)
   ATP [cytosol] + H2O [cytosol] + Phosphatidylglycerol (dihexadec-9-enoyl, n-C16:1) [cytosol] => ADP [cytosol] + H+ [cytosol] + Phosphatidylglycerol (dihexadec-9-enoyl, n-C16:1) [periplasm] + Phosphate [cytosol]
   Genes: k141_32_32
   MetaNetX MNXR102520

121. Phosphatidylglycerol transport via ABC system (n-C18:0, periplasm) (PG180abcpp)
   ATP [cytosol] + H2O [cytosol] + Phosphatidylglycerol (dioctadecanoyl, n-C18:0) [cytosol] => ADP [cytosol] + H+ [cytosol] + Phosphatidylglycerol (dioctadecanoyl, n-C18:0) [periplasm] + Phosphate [cytosol]
   Genes: k141_32_32
   MetaNetX MNXR102521

122. Phosphatidylglycerol transport via ABC system (n-C18:1, periplasm) (PG181abcpp)
   ATP [cytosol] + H2O [cytosol] + Phosphatidylglycerol (dioctadec-11-enoyl, n-C18:1) [cytosol] => ADP [cytosol] + H+ [cytosol] + Phosphatidylglycerol (dioctadec-11-enoyl, n-C18:1) [periplasm] + Phosphate [cytosol]
   Genes: k141_32_32
   MetaNetX MNXR102524

123. Phosphatidylglycerophosphate transport via ABC system (n-C12:0, periplasm) (PGP120abcpp)
   ATP [cytosol] + H2O [cytosol] + Phosphatidylglycerophosphate (didodecanoyl, n-C12:0) [cytosol] => ADP [cytosol] + H+ [cytosol] + Phosphatidylglycerophosphate (didodecanoyl, n-C12:0) [periplasm] + Phosphate [cytosol]
   Genes: k141_32_32
   MetaNetX MNXR102550

124. Phosphatidylglycerophosphate transport via ABC system (n-C14:0, periplasm) (PGP140abcpp)
   ATP [cytosol] + H2O [cytosol] + Phosphatidylglycerophosphate (ditetradecanoyl, n-C14:0) [cytosol] => ADP [cytosol] + H+ [cytosol] + Phosphatidylglycerophosphate (ditetradecanoyl, n-C14:0) [periplasm] + Phosphate [cytosol]
   Genes: k141_32_32
   MetaNetX MNXR102551

125. Phosphatidylglycerophosphate transport via ABC system (n-C14:1, periplasm) (PGP141abcpp)
   ATP [cytosol] + H2O [cytosol] + Phosphatidylglycerophosphate (ditetradec-7-enoyl, n-C14:1) [cytosol] => ADP [cytosol] + H+ [cytosol] + Phosphatidylglycerophosphate (ditetradec-7-enoyl, n-C14:1) [periplasm] + Phosphate [cytosol]
   Genes: k141_32_32
   MetaNetX MNXR102552

126. Phosphatidylglycerophosphate transport via ABC system (n-C16:0, periplasm) (PGP160abcpp)
   ATP [cytosol] + H2O [cytosol] + Phosphatidylglycerophosphate (dihexadecanoyl, n-C16:0) [cytosol] => ADP [cytosol] + H+ [cytosol] + Phosphatidylglycerophosphate (dihexadecanoyl, n-C16:0) [periplasm] + Phosphate [cytosol]
   Genes: k141_32_32
   MetaNetX MNXR102553

127. Phosphatidylglycerophosphate transport via ABC system (n-C16:1, periplasm) (PGP161abcpp)
   ATP [cytosol] + H2O [cytosol] + Phosphatidylglycerophosphate (dihexadec-9-enoyl, n-C16:1) [cytosol] => ADP [cytosol] + H+ [cytosol] + Phosphatidylglycerophosphate (dihexadec-9-enoyl, n-C16:1) [periplasm] + Phosphate [cytosol]
   Genes: k141_32_32
   MetaNetX MNXR102554

128. Phosphatidylglycerophosphate transport via ABC system (n-C18:0, periplasm) (PGP180abcpp)
   ATP [cytosol] + H2O [cytosol] + Phosphatidylglycerophosphate (dioctadecanoyl, n-C18:0) [cytosol] => ADP [cytosol] + H+ [cytosol] + Phosphatidylglycerophosphate (dioctadecanoyl, n-C18:0) [periplasm] + Phosphate [cytosol]
   Genes: k141_32_32
   MetaNetX MNXR102555

129. Phosphatidylglycerophosphate transport via ABC system (n-C18:1, periplasm) (PGP181abcpp)
   ATP [cytosol] + H2O [cytosol] + Phosphatidylglycerophosphate (dioctadec-11-enoyl, n-C18:1) [cytosol] => ADP [cytosol] + H+ [cytosol] + Phosphatidylglycerophosphate (dioctadec-11-enoyl, n-C18:1) [periplasm] + Phosphate [cytosol]
   Genes: k141_32_32
   MetaNetX MNXR102558

130. Phosphate transport in via three Na+ symporter (periplasm) (PIt7ipp)
   3 Sodium [periplasm] + Phosphate [periplasm] => 3 Sodium [cytosol] + Phosphate [cytosol]
   Genes: k141_57_8
   MetaNetX MNXR102874

131. H+/Propionate symporter (periplasm) (PPAt2pp)
   H+ [periplasm] + Propionate (n-C3:0) [periplasm] => H+ [cytosol] + Propionate (n-C3:0) [cytosol]
   Genes: k141_375_19
   MetaNetX MNXR103092

132. Na+/Propionate symporter (periplasm) (PPAt4pp)
   Sodium [periplasm] + Propionate (n-C3:0) [periplasm] => Sodium [cytosol] + Propionate (n-C3:0) [cytosol]
   Genes: k141_310_32 or k141_375_19
   MetaNetX MNXR103093

133. Propanol transport in via proton symport (periplasm) (PPOHt2pp)
   H+ [periplasm] + 1-Propanol [periplasm] => H+ [cytosol] + 1-Propanol [cytosol]
   MetaNetX MNXR103124

134. L-Prolinylglycine (Pro-Gly) transport via ABC system (periplasm) (PROGLYabcpp)
   ATP [cytosol] + H2O [cytosol] + L-Prolinylglycine [periplasm] => ADP [cytosol] + H+ [cytosol] + Phosphate [cytosol] + L-Prolinylglycine [cytosol]
   Genes: (k141_225_17 and k141_225_18 and k141_225_19 and k141_225_20) or (k141_225_17 and k141_225_18 and k141_225_19 and k141_225_20 and k141_225_21)
   MetaNetX MNXR103190

135. L-proline transport via ABC system (periplasm) (PROabcpp)
   ATP [cytosol] + H2O [cytosol] + L-Proline [periplasm] => ADP [cytosol] + H+ [cytosol] + Phosphate [cytosol] + L-Proline [cytosol]
   Genes: k141_225_10 or k141_271_12 or k141_58_87 or k141_58_9 or (k141_65_7 and k141_69_9) or (k141_69_49 and k141_69_50 and k141_69_51)
   Rhea 29815, 29816; MetaNetX MNXR103210

136. Na+/Proline-L symporter (periplasm) (PROt4pp)
   Sodium [periplasm] + L-Proline [periplasm] => Sodium [cytosol] + L-Proline [cytosol]
   Genes: k141_310_32
   Rhea 28967, 28968; MetaNetX MNXR103197

137. Putrescine transport via ABC system (periplasm) (PTRCabcpp), EC 3.6.3.31
   ATP [cytosol] + H2O [cytosol] + Putrescine [periplasm] => ADP [cytosol] + H+ [cytosol] + Phosphate [cytosol] + Putrescine [cytosol]
   Genes: k141_259_22 or (k141_259_20 and k141_259_22) or (k141_225_69 and k141_259_20 and k141_259_21) or (k141_225_69 and k141_259_20 and k141_259_21 and k141_259_25) or (k141_259_19 and k141_259_20 and k141_259_21 and k141_259_25) or (k141_259_19 and k141_259_21 and k141_259_23 and k141_259_24) or (k141_259_19 and k141_259_21 and k141_259_23 and k141_259_25) or (k141_259_20 and k141_259_21 and k141_259_22 and k141_259_25) or (k141_259_21 and k141_259_22 and k141_259_23 and k141_259_24) or (k141_259_21 and k141_259_22 and k141_259_23 and k141_259_25)
   Rhea 29995, 29996; MetaNetX MNXR103338

138. D-ribose transport via ABC system (periplasm) (RIBabcpp), EC 3.6.3.17
   ATP [cytosol] + H2O [cytosol] + D-Ribose [periplasm] => ADP [cytosol] + H+ [cytosol] + Phosphate [cytosol] + D-Ribose [cytosol]
   Genes: k141_38_12 or (k141_124_34 and k141_124_35) or (k141_225_125 and k141_38_13) or (k141_124_35 and k141_276_7 and k141_38_12) or (k141_124_35 and k141_38_12 and k141_38_14) or (k141_124_35 and k141_38_12 and k141_69_62) or (k141_225_100 and k141_225_101 and k141_225_102) or (k141_225_100 and k141_225_102 and k141_225_99) or (k141_225_100 and k141_225_101 and k141_225_102 and k141_225_99)
   Rhea 29903, 29904; MetaNetX MNXR104034

139. Salmochelin S4 transport via ABC system periplasm (SALCHS4abcpp)
   ATP [cytosol] + H2O [cytosol] + Salmochelin-S4 [cytosol] => ADP [cytosol] + H+ [cytosol] + Phosphate [cytosol] + Salmochelin-S4 [periplasm]
   Genes: k141_32_32
   MetaNetX MNXR104260

140. L-serine via sodium symport (periplasm) (SERt4pp)
   Sodium [periplasm] + L-Serine [periplasm] => Sodium [cytosol] + L-Serine [cytosol]
   Genes: k141_102_22
   Rhea 29575, 29576; MetaNetX MNXR104346

141. Sulfite transport via ABC system (periplasm) (SO3abcpp)
   ATP [cytosol] + H2O [cytosol] + Sulfite [periplasm] => ADP [cytosol] + H+ [cytosol] + Phosphate [cytosol] + Sulfite [cytosol]
   Genes: k141_67_13 and k141_67_14 and k141_67_15 and k141_67_16
   MetaNetX MNXR104458

142. Sucrose transport via PEP:Pyr  (periplasm) (SUCptspp)
   Phosphoenolpyruvate [cytosol] + Sucrose [periplasm] => Pyruvate [cytosol] + Sucrose 6-phosphate [cytosol]
   Genes: k141_250_45 or k141_42_76
   MetaNetX MNXR104643

143. D Tartrate facilitated transport periplasm (TARTRDtpp)
   D-tartrate [periplasm] <=> D-tartrate [cytosol]
   Genes: k141_93_49
   Rhea 35199, 35200; MetaNetX MNXR104722

144. L-threonine transport via ABC system (periplasm) (THRabcpp)
   ATP [cytosol] + H2O [cytosol] + L-Threonine [periplasm] => ADP [cytosol] + H+ [cytosol] + Phosphate [cytosol] + L-Threonine [cytosol]
   Genes: k141_69_48 and k141_69_49 and k141_69_50 and k141_69_51
   MetaNetX MNXR104849

145. L-threonine  via sodium symport (periplasm) (THRt4pp)
   Sodium [periplasm] + L-Threonine [periplasm] => Sodium [cytosol] + L-Threonine [cytosol]
   Genes: k141_102_22
   MetaNetX MNXR104842

146. Trinitrotoluene transport via diffusion  periplasm to cytosol  irreversible (TNTtpp)
   2 4 6 Trinitrotoluene [periplasm] => 2 4 6 Trinitrotoluene [cytosol]

147. Urea transport via facilitate diffusion (periplasm) (UREAtpp)
   Urea [periplasm] <=> Urea [cytosol]
   Rhea 32799, 32800; MetaNetX MNXR105156

148. L-valine transport via ABC system (periplasm) (VALabcpp)
   ATP [cytosol] + H2O [cytosol] + L-Valine [periplasm] => ADP [cytosol] + H+ [cytosol] + Phosphate [cytosol] + L-Valine [cytosol]
   Genes: (k141_65_7 and k141_69_9) or (k141_69_49 and k141_69_50 and k141_69_51) or (k141_69_48 and k141_69_49 and k141_69_50 and k141_69_51)
   Rhea 29803, 29804; MetaNetX MNXR105187

149. Xanthine transport in via proton symport (periplasm) (XANt2pp)
   H+ [periplasm] + Xanthine [periplasm] => H+ [cytosol] + Xanthine [cytosol]
   Genes: k141_307_3 or k141_32_34
   Rhea 29663, 29664; MetaNetX MNXR105227

150. Xanthine reversible transport (periplasm) (XANtpp)
   Xanthine [periplasm] <=> Xanthine [cytosol]
   MetaNetX MNXR105226

151. D-xylose transport via ABC system (periplasm) (XYLabcpp)
   ATP [cytosol] + H2O [cytosol] + D-Xylose [periplasm] => ADP [cytosol] + H+ [cytosol] + Phosphate [cytosol] + D-Xylose [cytosol]
   Genes: k141_69_61 and k141_69_63 and k141_69_64
   Rhea 29899, 29900; MetaNetX MNXR105268

152. D-xylose transport in via proton symport (periplasm) (XYLt2pp)
   H+ [periplasm] + D-Xylose [periplasm] => H+ [cytosol] + D-Xylose [cytosol]
   Genes: k141_367_27
   Rhea 28959, 28960; MetaNetX MNXR105271

153. Zinc transport out via antiport (periplasm) (ZN2t4pp)
   H+ [periplasm] + Potassium [periplasm] + Zinc [cytosol] => H+ [cytosol] + Potassium [cytosol] + Zinc [periplasm]
   Genes: k141_45_12
   MetaNetX MNXR105279

154. Autoinducer-2 ABC transporter (AI2abcpp)
   ATP [cytosol] + H2O [cytosol] + (2R,4S)-2-methyl-2,3,3,4-tetrahydroxytetrahydrofuran [periplasm] => ADP [cytosol] + H+ [cytosol] + (2R,4S)-2-methyl-2,3,3,4-tetrahydroxytetrahydrofuran [cytosol] + Phosphate [cytosol]
   Genes: k141_225_132 and k141_57_17

155. Quorum signal AI-2 exporter (AI2tpp)
   (2R,4S)-2-methyl-2,3,3,4-tetrahydroxytetrahydrofuran [cytosol] => (2R,4S)-2-methyl-2,3,3,4-tetrahydroxytetrahydrofuran [periplasm]

156. Choline transport via ABC system (periplasm) (CHLabcpp)
   ATP [cytosol] + Choline [periplasm] + H2O [cytosol] => ADP [cytosol] + Choline [cytosol] + H+ [cytosol] + Phosphate [cytosol]
   Genes: k141_271_12 or k141_50_21
   Rhea 38715, 38716; MetaNetX MNXR96691

157. Choline transport via proton antiport (periplasm) (CHLt3pp)
   Choline [cytosol] + H+ [periplasm] => Choline [periplasm] + H+ [cytosol]

158. Chromate transport via ABC system (periplasm) (CRO4abcpp)
   ATP [cytosol] + Chromate [periplasm] + H2O [cytosol] => ADP [cytosol] + Chromate [cytosol] + H+ [cytosol] + Phosphate [cytosol]
   Genes: k141_67_13 and k141_67_14 and k141_67_15 and k141_67_16
   MetaNetX MNXR96912

159. Chromate transport out via proton antiport (cytoplasm to periplasm) (CRO4t3pp)
   Chromate [cytosol] + H+ [periplasm] => Chromate [periplasm] + H+ [cytosol]
   Genes: k141_291_25
   MetaNetX MNXR96913

160. L-cysteine export via ABC system (cytoplasm to periplasm) (CYSabc2pp), EC 3.6.3.21
   ATP [cytosol] + L-Cysteine [cytosol] + H2O [cytosol] => ADP [cytosol] + L-Cysteine [periplasm] + H+ [cytosol] + Phosphate [cytosol]
   Genes: k141_32_32 or k141_339_15
   Rhea 29783, 29784; MetaNetX MNXR97026

161. L-cysteine uptake via ABC system (periplasm) (CYSabcpp), EC 3.6.3.21
   ATP [cytosol] + L-Cysteine [periplasm] + H2O [cytosol] => ADP [cytosol] + L-Cysteine [cytosol] + H+ [cytosol] + Phosphate [cytosol]
   Genes: (k141_117_1 and k141_69_10 and k141_69_9) or (k141_117_1 and k141_69_10 and k141_98_17)
   Rhea 29783, 29784; MetaNetX MNXR97025

162. Iron (II) transport via ABC system (GTP) (periplasm) (FE2Gabcpp)
   Fe2+ [periplasm] + GTP [cytosol] + H2O [cytosol] => Fe2+ [cytosol] + GDP [cytosol] + H+ [cytosol] + Phosphate [cytosol]
   Genes: k141_197_21 or k141_300_17
   MetaNetX MNXR99502

163. Iron(II) transport out via antiport (periplasm) (FE2t4pp)
   Fe2+ [cytosol] + H+ [periplasm] + Potassium [periplasm] => Fe2+ [periplasm] + H+ [cytosol] + Potassium [cytosol]
   Genes: k141_45_12
   MetaNetX MNXR99507

164. Formate transport via proton symport (uptake only, periplasm) (FORt2pp)
   Formate [periplasm] + H+ [periplasm] => Formate [cytosol] + H+ [cytosol]
   Genes: k141_356_7
   MetaNetX MNXR99621

165. Formate transport via diffusion (cytoplasm to periplasm) (FORtppi)
   Formate [cytosol] => Formate [periplasm]
   Genes: k141_356_7
   Rhea 29679, 29680; MetaNetX MNXR99620

166. Glutathione export via ABC system (cytoplasm to periplasm) (GTHRDabc2pp)
   ATP [cytosol] + Reduced glutathione [cytosol] + H2O [cytosol] => ADP [cytosol] + Reduced glutathione [periplasm] + H+ [cytosol] + Phosphate [cytosol]
   Genes: k141_32_32 or k141_339_15 or k141_339_64
   Rhea 29787, 29788; MetaNetX MNXR100447

167. Reduced glutathione via ABC system (periplasm) (GTHRDabcpp)
   ATP [cytosol] + Reduced glutathione [periplasm] + H2O [cytosol] => ADP [cytosol] + Reduced glutathione [cytosol] + H+ [cytosol] + Phosphate [cytosol]
   Genes: (k141_225_17 and k141_225_19 and k141_225_20 and k141_225_21) or (k141_225_19 and k141_225_20 and k141_225_21 and k141_335_15)
   Rhea 29787, 29788; MetaNetX MNXR100448

168. Manganese transport in via permease (no H+) (MN2tipp)
   Manganese [cytosol] => Manganese [periplasm]
   Genes: k141_223_1

169. Manganese (Mn+2) transport in via proton symport (periplasm) (MNt2pp)
   H+ [periplasm] + Manganese [periplasm] => H+ [cytosol] + Manganese [cytosol]
   Genes: k141_32_57
   Rhea 29007, 29008; MetaNetX MNXR101681

170. Protoheme transport via ABC system  periplasm to cytosol (PHEME2abcpp)
   ATP [cytosol] + H2O [cytosol] + Protoheme [periplasm] => ADP [cytosol] + H+ [cytosol] + Protoheme [cytosol] + Phosphate [cytosol]
   Genes: k141_57_14

171. Protoheme transport via ABC system (periplasm) (PHEMEabcpp), EC 3.6.3.41
   ATP [cytosol] + H2O [cytosol] + Protoheme [cytosol] => ADP [cytosol] + H+ [cytosol] + Protoheme [periplasm] + Phosphate [cytosol]
   Rhea 19261, 19262; MetaNetX MNXR102624

172. Spermidine transport via ABC system (periplasm) (SPMDabcpp), EC 3.6.3.31
   ATP [cytosol] + H2O [cytosol] + Spermidine [periplasm] => ADP [cytosol] + H+ [cytosol] + Phosphate [cytosol] + Spermidine [cytosol]
   Genes: k141_259_22 or (k141_259_20 and k141_259_22) or (k141_259_19 and k141_259_20 and k141_259_21 and k141_259_25) or (k141_259_20 and k141_259_21 and k141_259_22 and k141_259_25)
   Rhea 29999, 30000; MetaNetX MNXR104494

173. Spermidine transport out via proton antiport (periplasm) (SPMDt3pp)
   H+ [periplasm] + Spermidine [cytosol] => H+ [cytosol] + Spermidine [periplasm]
   Rhea 28735, 28736; MetaNetX MNXR104497

174. Uracil transport in via proton symport (periplasm) (URAt2pp)
   H+ [periplasm] + Uracil [periplasm] => H+ [cytosol] + Uracil [cytosol]
   Genes: k141_307_3 or k141_32_34
   Rhea 29239, 29240; MetaNetX MNXR105148

175. Uracil export via facillitated diffusion (periplasm) (URAtpp)
   Uracil [cytosol] => Uracil [periplasm]